Microbial metabolism in diverse environments - Glutamicibacter sp. M10
KEGG pathway glm01120
Organism: Glutamicibacter sp. M10 (Prokaryotes > Bacteria > Actinomycetota > Glutamicibacter)
Genes are placed on KEGG's reference pathway by orthology. The organism may not use every step.
Only part of this genome's gene assignments is listed here.
Class: Pathway map

## Pentose phosphate pathway, oxidative phase, glucose-6P => ribulose-5P (module M00006, complete in this genome)
Step 1: beta-D-Glucose 6-phosphate <=> D-Glucono-1,5-lactone 6-phosphate. beta-D-Glucose 6-phosphate + NADP+ <=> D-Glucono-1,5-lactone 6-phosphate + NADPH + H+ (R02736, EC 1.1.1.363, 1.1.1.49). Catalysed by glucose-6-phosphate 1-dehydrogenase: zwf (N6V40_10265). Alternatively: beta-D-Glucose 6-phosphate + NAD+ <=> D-Glucono-1,5-lactone 6-phosphate + NADH + H+ (R10907, EC 1.1.1.363). Catalysed by glucose-6-phosphate 1-dehydrogenase: zwf.
Step 2: D-Glucono-1,5-lactone 6-phosphate <=> 6-Phospho-D-gluconate. D-Glucono-1,5-lactone 6-phosphate + H2O <=> 6-Phospho-D-gluconate (R02035, EC 3.1.1.31). Catalysed by 6-phosphogluconolactonase: pgl (N6V40_10255).
Step 3: 6-Phospho-D-gluconate <=> D-Ribulose 5-phosphate. 6-Phospho-D-gluconate + NADP+ <=> D-Ribulose 5-phosphate + CO2 + NADPH + H+ (R01528, EC 1.1.1.44). Catalysed by 6-phosphogluconate dehydrogenase: gndA (N6V40_12320). Alternatively: 6-Phospho-D-gluconate + NAD+ <=> D-Ribulose 5-phosphate + CO2 + NADH + H+ (R10221, EC 1.1.1.343). Catalysed by 6-phosphogluconate dehydrogenase: gndA.

## Pentose phosphate pathway (Pentose phosphate cycle) (module M00004, partly present)
Step 1: beta-D-Glucose 6-phosphate <=> D-Glucono-1,5-lactone 6-phosphate. Reaction R02736 (zwf), as in step 1 of module M00006. Alternatively: Reaction R10907 (zwf), as in step 1 of module M00006.
Step 2: D-Glucono-1,5-lactone 6-phosphate <=> 6-Phospho-D-gluconate. Reaction R02035 (pgl), as in step 2 of module M00006.
Step 3: 6-Phospho-D-gluconate <=> D-Ribulose 5-phosphate. Reaction R01528 (gndA), as in step 3 of module M00006. Alternatively: Reaction R10221 (gndA), as in step 3 of module M00006.
Step 4: D-Ribulose 5-phosphate <=> D-Xylulose 5-phosphate (R01529, EC 5.1.3.1). Catalysed by ribulose-phosphate 3-epimerase: rpe (N6V40_09855).
Step 5: From the product of step 3: D-Ribulose 5-phosphate <=> D-Ribose 5-phosphate. Reaction R01056.
Step 6: D-Ribose 5-phosphate + D-Xylulose 5-phosphate <=> Sedoheptulose 7-phosphate + D-Glyceraldehyde 3-phosphate. Reaction R01641.
Step 7: Sedoheptulose 7-phosphate + D-Glyceraldehyde 3-phosphate <=> D-Erythrose 4-phosphate + D-Fructose 6-phosphate (R08575, EC 2.2.1.2). Catalysed by transaldolase: tal (N6V40_10275).
Step 8: D-Erythrose 4-phosphate + D-Xylulose 5-phosphate <=> D-Fructose 6-phosphate + D-Glyceraldehyde 3-phosphate. Reaction R01067.
Step 9: D-Fructose 6-phosphate <=> alpha-D-Glucose 6-phosphate. Reaction R13199.
Step 10: alpha-D-Glucose 6-phosphate <=> beta-D-Glucose 6-phosphate. Reaction R02739.

## Formaldehyde assimilation, ribulose monophosphate pathway (module M00345, partly present)
Step 1: D-Ribulose 5-phosphate + Formaldehyde <=> D-arabino-Hex-3-ulose 6-phosphate. Reaction R05338.
Step 2: D-arabino-Hex-3-ulose 6-phosphate <=> D-Fructose 6-phosphate. Reaction R05339.
Step 3: D-Fructose 6-phosphate <=> D-Fructose 1,6-bisphosphate. ATP + D-Fructose 6-phosphate <=> ADP + D-Fructose 1,6-bisphosphate (R00756, EC 2.7.1.11). Catalysed by ATP-dependent phosphofructokinase / diphosphate-dependent phosphofructokinase: N6V40_07770.
Step 4: D-Fructose 1,6-bisphosphate <=> D-Glyceraldehyde 3-phosphate. D-Fructose 1,6-bisphosphate <=> Glycerone phosphate + D-Glyceraldehyde 3-phosphate (R01068, EC 4.1.2.13). Catalysed by fructose-bisphosphate aldolase, class II: fbaA (N6V40_01580).

## Assimilatory nitrate reduction, nitrate => ammonia (module M00531, partly present)
Step 1: Nitrate <=> Nitrite. Nitrite + Acceptor + H2O <=> Nitrate + Reduced acceptor (R00798, EC 1.7.99.-). Catalysed by assimilatory nitrate reductase catalytic subunit: N6V40_05075.
Step 2: Nitrite <=> Ammonia. Ammonia + 3 NAD+ + 2 H2O <=> Nitrite + 3 NADH + 3 H+ (R00787, EC 1.7.1.15). Catalysed by nitrite reductase (NADH) small subunit: nirD (N6V40_05060).

## Further reactions
* Succinate <=> Fumarate. Quinone + Succinate <=> Hydroquinone + Fumarate (R02164, EC 1.3.5.1). Catalysed by succinate dehydrogenase flavoprotein subunit: N6V40_10760; succinate dehydrogenase iron-sulfur subunit: N6V40_16210; succinate dehydrogenase cytochrome b subunit: sdhC (N6V40_16195).
* Fumarate <=> (S)-Malate. (S)-Malate <=> Fumarate + H2O (R01082, EC 4.2.1.2). Catalysed by fumarate hydratase, class I: N6V40_06850.
* Acetoacetyl-CoA <=> Acetyl-CoA. 2 Acetyl-CoA <=> CoA + Acetoacetyl-CoA (R00238, EC 2.3.1.9). Catalysed by acetyl-CoA C-acetyltransferase: N6V40_05265.
* Succinate <=> Succinyl-CoA. ATP + Succinate + CoA <=> ADP + Orthophosphate + Succinyl-CoA (R00405, EC 6.2.1.5). Catalysed by succinyl-CoA synthetase alpha subunit: sucD (N6V40_16850); succinyl-CoA synthetase beta subunit: sucC (N6V40_16855).
* Isocitrate <=> cis-Aconitate. Isocitrate <=> cis-Aconitate + H2O (R01900, EC 4.2.1.3). Catalysed by aconitate hydratase A / 2-methylisocitrate dehydratase: acnA (N6V40_09665).
* cis-Aconitate <=> Citrate. Citrate <=> cis-Aconitate + H2O (R01325, EC 4.2.1.3). Catalysed by aconitate hydratase A / 2-methylisocitrate dehydratase: acnA.
* 2-Oxoglutarate <=> L-Glutamate. L-Glutamate + NADP+ + H2O <=> 2-Oxoglutarate + Ammonia + NADPH + H+ (R00248, EC 1.4.1.13, 1.4.1.4). Catalysed by glutamate dehydrogenase (NADP+): gdhA (N6V40_07290); glutamate synthase (NADPH) large chain: gltB (N6V40_09970).
* D-Glyceraldehyde 3-phosphate <=> Glycerone phosphate (R01015, EC 5.3.1.1). Catalysed by triosephosphate isomerase (TIM): tpiA (N6V40_10180).
* D-Fructose 1,6-bisphosphate <=> D-Fructose 6-phosphate. D-Fructose 1,6-bisphosphate + H2O <=> D-Fructose 6-phosphate + Orthophosphate (R00762, EC 3.1.3.11). Catalysed by fructose-1,6-bisphosphatase II: glpX (N6V40_15975).
* D-Erythrose 4-phosphate + Glycerone phosphate <=> Sedoheptulose 1,7-bisphosphate. Sedoheptulose 1,7-bisphosphate <=> Glycerone phosphate + D-Erythrose 4-phosphate (R01829, EC 4.1.2.13). Catalysed by fructose-bisphosphate aldolase, class II: fbaA.
* 5-Aminopentanoate <=> 5-Oxopentanoate. 5-Aminopentanoate + 2-Oxoglutarate <=> 5-Oxopentanoate + L-Glutamate (R02274, EC 2.6.1.48). Catalysed by 4-aminobutyrate aminotransferase / (S)-3-amino-2-methylpropionate transaminase / 5-aminovalerate transaminase: gabT (N6V40_07595).
* D-Glycerate <=> 2-Phospho-D-glycerate. D-Glycerate + ATP <=> 2-Phospho-D-glycerate + ADP (R08572, EC 2.7.1.165). Catalysed by glycerate 2-kinase: N6V40_03660, N6V40_15285.
* 2-Phospho-D-glycerate <=> Phosphoenolpyruvate. 2-Phospho-D-glycerate <=> Phosphoenolpyruvate + H2O (R00658, EC 4.2.1.11). Catalysed by enolase 1/2/3: eno (N6V40_16120).
* trans-Cinnamate <=> cis-3-(3-Carboxyethenyl)-3,5-cyclohexadiene-1,2-diol. trans-Cinnamate + Oxygen + NADH + H+ <=> cis-3-(3-Carboxyethenyl)-3,5-cyclohexadiene-1,2-diol + NAD+ (R06783, EC 1.14.12.19). Catalysed by 3-phenylpropionate/trans-cinnamate dioxygenase ferredoxin reductase component: N6V40_05775.
* Phenylacetyl-CoA <=> 2-(1,2-Epoxy-1,2-dihydrophenyl)acetyl-CoA. Phenylacetyl-CoA + Oxygen + NADPH + H+ <=> 2-(1,2-Epoxy-1,2-dihydrophenyl)acetyl-CoA + H2O + NADP+ (R09838, EC 1.14.13.149). Catalysed by ring-1,2-phenylacetyl-CoA epoxidase subunit PaaA: paaA (N6V40_07470); ring-1,2-phenylacetyl-CoA epoxidase subunit PaaB: paaB (N6V40_07475); ring-1,2-phenylacetyl-CoA epoxidase subunit PaaC: paaC (N6V40_07480); ring-1,2-phenylacetyl-CoA epoxidase subunit PaaD: paaJ (N6V40_07485); ring-1,2-phenylacetyl-CoA epoxidase subunit PaaE: paaK (N6V40_07490).
* Acetate <=> Acetyl-CoA. ATP + Acetate + CoA <=> AMP + Diphosphate + Acetyl-CoA (R00235, EC 6.2.1.1). Catalysed by acetyl-CoA synthetase: N6V40_12585.
* D-Galactonate <=> 2-Dehydro-3-deoxy-D-galactonate. D-Galactonate <=> 2-Dehydro-3-deoxy-D-galactonate + H2O (R03033, EC 4.2.1.6). Catalysed by galactonate dehydratase: dgoD (N6V40_04470).
* 4-Phospho-L-aspartate <=> L-Aspartate 4-semialdehyde. L-Aspartate 4-semialdehyde + Orthophosphate + NADP+ <=> 4-Phospho-L-aspartate + NADPH + H+ (R02291, EC 1.2.1.11). Catalysed by aspartate-semialdehyde dehydrogenase: asd (N6V40_07710).
* L-Ribulose 5-phosphate <=> D-Xylulose 5-phosphate (R05850, EC 5.1.3.4). Catalysed by L-ribulose-5-phosphate 4-epimerase: N6V40_03385.
* (Z)-But-2-ene-1,2,3-tricarboxylate <=> (2S,3R)-3-Hydroxybutane-1,2,3-tricarboxylate. (2S,3R)-3-Hydroxybutane-1,2,3-tricarboxylate <=> (Z)-But-2-ene-1,2,3-tricarboxylate + H2O (R04425, EC 4.2.1.99). Catalysed by aconitate hydratase A / 2-methylisocitrate dehydratase: acnA.
* Glycolate <=> Glyoxylate. Glycolate + Oxygen <=> Glyoxylate + Hydrogen peroxide (R00475, EC 1.1.3.15). Catalysed by glycolate dehydrogenase FAD-linked subunit: N6V40_00045, N6V40_02905.
* Glycolate <=> Glyoxylate. Glycolate + Acceptor <=> Glyoxylate + Reduced acceptor (R00476, EC 1.1.99.14). Catalysed by glycolate dehydrogenase FAD-linked subunit: N6V40_00045, N6V40_02905.
* (S)-Malate <=> Glyoxylate. (S)-Malate + CoA <=> Acetyl-CoA + H2O + Glyoxylate (R00472, EC 2.3.3.9). Catalysed by malate synthase: aceB (N6V40_00870), aceB (N6V40_03495).
* Pyruvate <=> Acetyl-CoA. Pyruvate + CoA + NAD+ <=> Acetyl-CoA + CO2 + NADH + H+ (R00209, EC 1.2.1.104). Catalysed by pyruvate dehydrogenase E1 component: aceE (N6V40_12410); dihydrolipoyl dehydrogenase: lpdA (N6V40_06130); pyruvate dehydrogenase E2 component (dihydrolipoyllysine-residue acetyltransferase): sucB (N6V40_09520).
* L-Glutamate <=> L-Glutamine. 2 L-Glutamate + NADP+ <=> L-Glutamine + 2-Oxoglutarate + NADPH + H+ (R00114, EC 1.4.1.13). Catalysed by glutamate synthase (NADPH) large chain: gltB.
* 2-Oxoglutarate <=> Succinyl-CoA. 2-Oxoglutarate + CoA + NAD+ <=> Succinyl-CoA + CO2 + NADH + H+ (R08549, EC 1.2.1.105). Catalysed by dihydrolipoyl dehydrogenase: lpdA.
* 4-Aminobutanoate <=> Succinate semialdehyde. 4-Aminobutanoate + 2-Oxoglutarate <=> Succinate semialdehyde + L-Glutamate (R01648, EC 2.6.1.19). Catalysed by 4-aminobutyrate aminotransferase / (S)-3-amino-2-methylpropionate transaminase / 5-aminovalerate transaminase: gabT.
* L-Glutamate <=> L-Glutamyl-tRNA(Glu). tRNA(Glu) + L-Glutamate + ATP <=> L-Glutamyl-tRNA(Glu) + Diphosphate + AMP (R05578, EC 6.1.1.17). Catalysed by glutamyl-tRNA synthetase: gluQRS (N6V40_00935), gltX (N6V40_12860).
* (S)-4-Amino-5-oxopentanoate <=> 5-Aminolevulinate. 5-Aminolevulinate <=> (S)-4-Amino-5-oxopentanoate (R02272, EC 5.4.3.8). Catalysed by glutamate-1-semialdehyde 2,1-aminomutase: hemL (N6V40_08950).
* 5-Aminolevulinate <=> Porphobilinogen. 2 5-Aminolevulinate <=> Porphobilinogen + 2 H2O (R00036, EC 4.2.1.24). Catalysed by porphobilinogen synthase: hemB (N6V40_08945).
* Porphobilinogen <=> Hydroxymethylbilane. 4 Porphobilinogen + H2O <=> Hydroxymethylbilane + 4 Ammonia (R00084, EC 2.5.1.61). Catalysed by hydroxymethylbilane synthase: hemC (N6V40_08930).
* Uroporphyrinogen III <=> Precorrin 2. 2 S-Adenosyl-L-methionine + Uroporphyrinogen III <=> 2 S-Adenosyl-L-homocysteine + Precorrin 2 (R03194, EC 2.1.1.107). Catalysed by uroporphyrin-III C-methyltransferase / precorrin-2 dehydrogenase / sirohydrochlorin ferrochelatase: cobA (N6V40_06020); uroporphyrin-III C-methyltransferase: cobA (N6V40_10565).
* Precorrin 2 <=> Sirohydrochlorin. Precorrin 2 + NAD+ <=> Sirohydrochlorin + NADH + H+ (R03947, EC 1.3.1.76). Catalysed by uroporphyrin-III C-methyltransferase / precorrin-2 dehydrogenase / sirohydrochlorin ferrochelatase: cobA.
* Isocitrate <=> Glyoxylate. Isocitrate <=> Succinate + Glyoxylate (R00479, EC 4.1.3.1). Catalysed by isocitrate/methylisocitrate lyase: aceA (N6V40_00865).
* 3-Phospho-D-glycerate <=> 3-Phosphonooxypyruvate. 3-Phospho-D-glycerate + NAD+ <=> 3-Phosphonooxypyruvate + NADH + H+ (R01513, EC 1.1.1.95). Catalysed by D-3-phosphoglycerate dehydrogenase / 2-oxoglutarate reductase: serA (N6V40_12970).
* D-Fructose 6-phosphate <=> D-Fructose 1,6-bisphosphate. Diphosphate + D-Fructose 6-phosphate <=> Orthophosphate + D-Fructose 1,6-bisphosphate (R00764, EC 2.7.1.90). Catalysed by ATP-dependent phosphofructokinase / diphosphate-dependent phosphofructokinase: N6V40_07770.
* L-Serine <=> O-Acetyl-L-serine. L-Serine + Acetyl-CoA <=> O-Acetyl-L-serine + CoA (R00586, EC 2.3.1.30). Catalysed by serine O-acetyltransferase: cysE (N6V40_12270).
* Hydrogen sulfide + O-Acetyl-L-serine <=> Acetate + L-Cysteine. O-Acetyl-L-serine + Hydrogen sulfide <=> L-Cysteine + Acetate (R00897, EC 2.5.1.47). Catalysed by cysteine synthase: cysK (N6V40_12265).
* 3,4-Dihydroxybenzoate <=> 3-Carboxy-cis,cis-muconate. 3,4-Dihydroxybenzoate + Oxygen <=> 3-Carboxy-cis,cis-muconate (R01631, EC 1.13.11.3). Catalysed by protocatechuate 3,4-dioxygenase, alpha subunit: pcaG (N6V40_00545); protocatechuate 3,4-dioxygenase, beta subunit: pcaH (N6V40_00540).
* Formaldehyde <=> Formate. Formaldehyde + NAD+ + H2O <=> Formate + NADH + H+ (R00604, EC 1.2.1.46). Catalysed by glutathione-independent formaldehyde dehydrogenase: fdhA (N6V40_04050).
* D-Gluconic acid <=> 6-Phospho-D-gluconate. ATP + D-Gluconic acid <=> ADP + 6-Phospho-D-gluconate (R01737, EC 2.7.1.12). Catalysed by gluconokinase: N6V40_12335.
* 2-Oxohept-3-enedioate <=> 2,4-Dihydroxyhept-2-enedioate. 2-Oxohept-3-enedioate + H2O <=> 2,4-Dihydroxyhept-2-enedioate (R04132, EC 4.2.1.-). Catalysed by 2-oxo-hept-3-ene-1,7-dioate hydratase: hpaH (N6V40_16625).
* Urate <=> 5-Hydroxyisourate. Urate + Oxygen + H2O <=> 5-Hydroxyisourate + Hydrogen peroxide (R02106, EC 1.7.3.3). Catalysed by urate oxidase: pucL (N6V40_03150).
* 5-Hydroxyisourate <=> 5-Hydroxy-2-oxo-4-ureido-2,5-dihydro-1H-imidazole-5-carboxylate. 5-Hydroxyisourate + H2O <=> 5-Hydroxy-2-oxo-4-ureido-2,5-dihydro-1H-imidazole-5-carboxylate (R06601, EC 3.5.2.17). Catalysed by 5-hydroxyisourate hydrolase: uraH (N6V40_03145).
* (S)-Allantoin <=> Allantoate. (S)-Allantoin + H2O <=> Allantoate (R02425, EC 3.5.2.5). Catalysed by allantoinase: allB (N6V40_03935).
* Urea <=> HCO3- + Ammonia. Urea + 2 H2O <=> HCO3- + 2 Ammonia (R13420, EC 3.5.1.5). Catalysed by urease subunit alpha: ureC (N6V40_10775).
* Ammonia <=> L-Glutamine. ATP + L-Glutamate + Ammonia <=> ADP + Orthophosphate + L-Glutamine (R00253, EC 6.3.1.2). Catalysed by glutamine synthetase: glnA (N6V40_09400), glnA (N6V40_09485).
* 1,3,7-Trimethyluric acid <=> 3,6,8-Trimethylallantoin. 1,3,7-Trimethyluric acid + Oxygen + 2 H2O <=> 3,6,8-Trimethylallantoin + CO2 + Hydrogen peroxide (R07981, EC 1.7.3.3). Catalysed by urate oxidase: pucL.
* D-Glucose 1-phosphate <=> UDP-glucose. UTP + D-Glucose 1-phosphate <=> Diphosphate + UDP-glucose (R00289, EC 2.7.7.9). Catalysed by UTP--glucose-1-phosphate uridylyltransferase: galU (N6V40_12755).
* O-Phospho-L-serine <=> L-Serine. O-Phospho-L-serine + H2O <=> L-Serine + Orthophosphate (R00582, EC 3.1.3.3). Catalysed by phosphoserine phosphatase: serB (N6V40_12130).
* D-Fructose 1-phosphate <=> Glycerone phosphate. D-Fructose 1-phosphate <=> Glycerone phosphate + D-Glyceraldehyde (R02568, EC 4.1.2.13). Catalysed by fructose-bisphosphate aldolase, class II: fbaA.
* beta-D-Glucose <=> beta-D-Glucose 6-phosphate. Polyphosphate + beta-D-Glucose <=> Polyphosphate + beta-D-Glucose 6-phosphate (R02187, EC 2.7.1.63). Catalysed by polyphosphate glucokinase: N6V40_06175.
* alpha-D-Glucose <=> alpha-D-Glucose 6-phosphate. Polyphosphate + alpha-D-Glucose <=> Polyphosphate + alpha-D-Glucose 6-phosphate (R02189, EC 2.7.1.63). Catalysed by polyphosphate glucokinase: N6V40_06175.
* D-Glucose 1-phosphate <=> alpha-D-Glucose 6-phosphate (R00959, EC 5.4.2.2). Catalysed by phosphoglucomutase: pgm (N6V40_02365).
* 2-Deoxy-5-keto-D-gluconic acid <=> 2-Deoxy-5-keto-D-gluconic acid 6-phosphate. 2-Deoxy-5-keto-D-gluconic acid + ATP <=> 2-Deoxy-5-keto-D-gluconic acid 6-phosphate + ADP (R05661, EC 2.7.1.92). Catalysed by 5-dehydro-2-deoxygluconokinase: iolC (N6V40_03255), iolC (N6V40_05420).
* L-Homoserine <=> O-Phospho-L-homoserine. ATP + L-Homoserine <=> ADP + O-Phospho-L-homoserine (R01771, EC 2.7.1.39). Catalysed by homoserine kinase: thrB (N6V40_13800).
* O-Phospho-L-homoserine <=> L-Threonine. O-Phospho-L-homoserine + H2O <=> L-Threonine + Orthophosphate (R01466, EC 4.2.3.1). Catalysed by threonine synthase: thrC (N6V40_13805).
* L-Rhamnose <=> L-Rhamnulose (R02437, EC 5.3.1.14). Catalysed by L-rhamnose isomerase / sugar isomerase: rhaI (N6V40_03555).
* N-Succinyl-LL-2,6-diaminoheptanedioate <=> LL-2,6-Diaminoheptanedioate. N-Succinyl-LL-2,6-diaminoheptanedioate + H2O <=> Succinate + LL-2,6-Diaminoheptanedioate (R02734, EC 3.5.1.18). Catalysed by succinyl-diaminopimelate desuccinylase: dapE (N6V40_08790).
* meso-2,6-Diaminoheptanedioate <=> L-Lysine. meso-2,6-Diaminoheptanedioate <=> L-Lysine + CO2 (R00451, EC 4.1.1.20). Catalysed by diaminopimelate decarboxylase: lysA (N6V40_13815).
* D-Fructose <=> D-Fructose 1-phosphate. Protein N(pi)-phospho-L-histidine + D-Fructose <=> Protein histidine + D-Fructose 1-phosphate (R03232, EC 2.7.1.202). Catalysed by fructose PTS system EIIBC or EIIC component: N6V40_01270.
* 2-Carboxy-2,5-dihydro-5-oxofuran-2-acetate <=> 2-Oxo-2,3-dihydrofuran-5-acetate. 2-Carboxy-2,5-dihydro-5-oxofuran-2-acetate <=> 2-Oxo-2,3-dihydrofuran-5-acetate + CO2 (R03470, EC 4.1.1.44). Catalysed by 4-carboxymuconolactone decarboxylase: pcaC (N6V40_00560).
* 2,3,4,5-Tetrahydrodipicolinate <=> (2S,4S)-4-Hydroxy-2,3,4,5-tetrahydrodipicolinate. 2,3,4,5-Tetrahydrodipicolinate + NAD+ + H2O <=> (2S,4S)-4-Hydroxy-2,3,4,5-tetrahydrodipicolinate + NADH + H+ (R04198, EC 1.17.1.8). Catalysed by 4-hydroxy-tetrahydrodipicolinate reductase: dapB (N6V40_14700).
* 2,3,4,5-Tetrahydrodipicolinate <=> (2S,4S)-4-Hydroxy-2,3,4,5-tetrahydrodipicolinate. 2,3,4,5-Tetrahydrodipicolinate + NADP+ + H2O <=> (2S,4S)-4-Hydroxy-2,3,4,5-tetrahydrodipicolinate + NADPH + H+ (R04199, EC 1.17.1.8). Catalysed by 4-hydroxy-tetrahydrodipicolinate reductase: dapB.
* 2,3,4,5-Tetrahydrodipicolinate <=> N-Succinyl-2-L-amino-6-oxoheptanedioate. Succinyl-CoA + 2,3,4,5-Tetrahydrodipicolinate + H2O <=> CoA + N-Succinyl-2-L-amino-6-oxoheptanedioate (R04365, EC 2.3.1.117). Catalysed by 2,3,4,5-tetrahydropyridine-2,6-dicarboxylate N-succinyltransferase: dapD (N6V40_08785).
* Phenylpropanoate <=> cis-3-(Carboxy-ethyl)-3,5-cyclo-hexadiene-1,2-diol. Phenylpropanoate + Oxygen + NADH + H+ <=> cis-3-(Carboxy-ethyl)-3,5-cyclo-hexadiene-1,2-diol + NAD+ (R06782, EC 1.14.12.19). Catalysed by 3-phenylpropionate/trans-cinnamate dioxygenase ferredoxin reductase component: N6V40_05775.
* Trinitrotoluene <=> 4-Hydroxylamino-2,6-dinitrotoluene. Trinitrotoluene + 2 NADPH + 2 H+ <=> 4-Hydroxylamino-2,6-dinitrotoluene + 2 NADP+ + H2O (R08014, EC 1.-.-.-). Catalysed by N-ethylmaleimide reductase: N6V40_04510.
* Trinitrotoluene <=> 4-Hydroxylamino-2,6-dinitrotoluene. Trinitrotoluene + 2 NADH + 2 H+ <=> 4-Hydroxylamino-2,6-dinitrotoluene + 2 NAD+ + H2O (R08017, EC 1.-.-.-). Catalysed by N-ethylmaleimide reductase: N6V40_04510.
* Trinitrotoluene <=> 2-Hydroxylamino-4,6-dinitrotoluene. Trinitrotoluene + 2 NADH + 2 H+ <=> 2-Hydroxylamino-4,6-dinitrotoluene + 2 NAD+ + H2O (R08042, EC 1.-.-.-). Catalysed by N-ethylmaleimide reductase: N6V40_04510.

## Other genes on the map
* prpB (N6V40_14215): methylisocitrate lyase [K03417; EC 4.1.3.30]

## Modules complete in this genome
* Pentose phosphate pathway, oxidative phase, glucose-6P => ribulose-5P (M00006)
* Methylcitrate cycle (M00982)
